Path2Models BMID000000140500: C5-Branched dibasic acid metabolism
Organism: Bacillus cereus var. anthracis (strain CI)
6 reactions and 16 genes.
The model assigns no subsystems; reactions are grouped by the KEGG pathway of their KEGG reaction, so a group may be only a fragment of its pathway. Arrows are two-way because the pipeline did not curate directions.

- H2O + citraconate(2-) <=> D-erythro-3-methylmalate(2-) in the intracellular. R03898 (EC 4.2.1.35), encoded by BACI_c14410 or BACI_c14420.
- NADH(2-) + CO(2) + 2-oxobutanoate <=> D-erythro-3-methylmalate(2-) + NAD(+) in the intracellular. (2R,3S)-3-methylmalate:NAD+ oxidoreductase (EC 1.1.1.85, 1.1.1.n5), encoded by BACI_c14400.
- H2O + citraconate(2-) <=> D-citramalate(2-) in the intracellular. (R)-2-Methylmalate hydro-lyase (EC 4.2.1.35), encoded by BACI_c14410 or BACI_c14420.
- H(+) + 2 pyruvate <=> CO(2) + 2-acetyllactate in the intracellular. pyruvate:pyruvate acetaldehydetransferase (decarboxylating) (EC 2.2.1.6, 4.1.3.18), encoded by BACI_c09110 or BACI_c14360 or BACI_c14370 or BACI_c18370 or MetaCyc_GHO7_887_MONOMER or MetaCyc_GHO7_1406_MONOMER or MetaCyc_GHO7_1407_MONOMER or MetaCyc_GHO7_1793_MONOMER or MetaCyc_GHO7_1794_MONOMER.
- H(+) + 2-acetyllactate <=> CO(2) + (R)-acetoin in the intracellular. 2-Acetolactate carboxy-lyase (EC 4.1.1.5), encoded by BACI_c09120 or MetaCyc_GHO7_888_MONOMER.
- CoA + itaconate(2-) + ATP <=> itaconyl-CoA(5-) + ADP + phosphate in the intracellular. Itaconate:CoA ligase (ADP-forming) (EC 6.2.1.5), encoded by BACI_c37860 or BACI_c37870.